Pathway: Fatty acid metabolism - Occallatibacter bavaricus
KEGG pathway obv01212
Organism: Occallatibacter bavaricus (Prokaryotes > Bacteria > Acidobacteriota > Occallatibacter)
The steps and any description are KEGG's general ones. This genome's genes are matched to them by orthology.
Only part of this genome's gene assignments is listed here.
Class: Pathway map

Reactions:
  Acetyl-[acyl-carrier protein] + Malonyl-[acyl-carrier protein] => Acetoacetyl-[acp]. Acetyl-[acyl-carrier protein] + Malonyl-[acyl-carrier protein] <=> Acetoacetyl-[acp] + CO2 + Acyl-carrier protein (R04355, EC 2.3.1.179). Catalysed by 3-oxoacyl-[acyl-carrier-protein] synthase II: fabF (P8935_10130).
  Butyryl-[acp] + Malonyl-[acyl-carrier protein] => 3-Oxohexanoyl-[acp]. Butyryl-[acp] + Malonyl-[acyl-carrier protein] <=> 3-Oxohexanoyl-[acp] + CO2 + Acyl-carrier protein (R04952, EC 2.3.1.179). Catalysed by 3-oxoacyl-[acyl-carrier-protein] synthase II: fabF.
  Hexanoyl-[acp] + Malonyl-[acyl-carrier protein] => 3-Oxooctanoyl-[acp]. Hexanoyl-[acp] + Malonyl-[acyl-carrier protein] <=> 3-Oxooctanoyl-[acp] + CO2 + Acyl-carrier protein (R04957, EC 2.3.1.179). Catalysed by 3-oxoacyl-[acyl-carrier-protein] synthase II: fabF.
  Octanoyl-[acp] + Malonyl-[acyl-carrier protein] => 3-Oxodecanoyl-[acp]. Octanoyl-[acp] + Malonyl-[acyl-carrier protein] <=> 3-Oxodecanoyl-[acp] + CO2 + Acyl-carrier protein (R04960, EC 2.3.1.179). Catalysed by 3-oxoacyl-[acyl-carrier-protein] synthase II: fabF.
  Decanoyl-[acp] + Malonyl-[acyl-carrier protein] => 3-Oxododecanoyl-[acp]. Decanoyl-[acp] + Malonyl-[acyl-carrier protein] <=> 3-Oxododecanoyl-[acp] + CO2 + Acyl-carrier protein (R04963, EC 2.3.1.179). Catalysed by 3-oxoacyl-[acyl-carrier-protein] synthase II: fabF.
  Dodecanoyl-[acyl-carrier protein] + Malonyl-[acyl-carrier protein] => 3-Oxotetradecanoyl-[acp]. Dodecanoyl-[acyl-carrier protein] + Malonyl-[acyl-carrier protein] <=> 3-Oxotetradecanoyl-[acp] + CO2 + Acyl-carrier protein (R04726, EC 2.3.1.179). Catalysed by 3-oxoacyl-[acyl-carrier-protein] synthase II: fabF.
  Tetradecanoyl-[acp] + Malonyl-[acyl-carrier protein] => 3-Oxohexadecanoyl-[acp]. Tetradecanoyl-[acp] + Malonyl-[acyl-carrier protein] <=> 3-Oxohexadecanoyl-[acp] + CO2 + Acyl-carrier protein (R04968, EC 2.3.1.179). Catalysed by 3-oxoacyl-[acyl-carrier-protein] synthase II: fabF.
  Hexadecanoyl-[acp] => 3-Oxostearoyl-[acp]. Hexadecanoyl-[acp] + Malonyl-[acyl-carrier protein] <=> 3-Oxostearoyl-[acp] + Acyl-carrier protein + CO2 (R07762, EC 2.3.1.179). Catalysed by 3-oxoacyl-[acyl-carrier-protein] synthase II: fabF.
